One subsystem of 1327635.0 (lanl/friendlyNets), a genome-scale metabolic model of Sphingomonas psychrotolerans: 3 reactions.
The model file names no subsystems; reactions are grouped by the subsystem or pathway that their identifiers have in BiGG, VMH, KEGG or MetaCyc, so a group may be only a fragment of its pathway.

1. GTP cyclohydrolase IV, EC 3.5.4.39
   H2O + GTP => PPi + Formate + 2 H+ + (4R)-4-[(S)-(2-amino-4-oxo-3,4,7,8-tetrahydropteridin-6-yl)(hydroxy)methyl]-1,3,2-dioxaphospholan-2-olate 2-oxide  (cytosol)

2. 7,8-dihydroneopterin 2',3'-cyclic phosphate 2'-phosphodiesterase
   (4R)-4-[(S)-(2-amino-4-oxo-3,4,7,8-tetrahydropteridin-6-yl)(hydroxy)methyl]-1,3,2-dioxaphospholan-2-olate 2-oxide + H2O => (1S,2R)-1-(2-amino-4-oxo-3,4,7,8-tetrahydropteridin-6-yl)-1,3-dihydroxypropan-2-yl phosphate + H+  (cytosol)

3. RXN-12358, EC 3.6.1.-
   H2O + (1S,2R)-1-(2-amino-4-oxo-3,4,7,8-tetrahydropteridin-6-yl)-1,3-dihydroxypropan-2-yl phosphate => Phosphate + Dihydroneopterin  (cytosol)

Subsystem: 6-hydroxymethyl-dihydropterin diphosphate biosynthesis II (Methanocaldococcus)